A KEGG organism pathway
Organism: Wolbachia endosymbiont of Howardula sp. HA_SPA (Prokaryotes > Bacteria > Alphaproteobacteria > Wolbachia)
The steps and any description are KEGG's general ones. This genome's genes are matched to them by orthology.
Only part of this genome's gene assignments is listed here.

[Genes]
* lon (MC061_01175): ATP-dependent Lon protease [K01338; EC 3.4.21.53]
* clpP (MC061_01165): ATP-dependent Clp protease, protease subunit [K01358; EC 3.4.21.92]
* clpX (MC061_01170): ATP-dependent Clp protease ATP-binding subunit ClpX [K03544]
* rseP (MC061_00480): regulator of sigma E protease [K11749; EC 3.4.24.-]

The pathway described above: Cell cycle - Caulobacter - Wolbachia endosymbiont of Howardula sp. HA_SPA
KEGG pathway wenh04112
Class: Cellular Processes > Cell growth and death

Cell cycle progression of Caulobacter crescentus is implemented by an elaborate transcriptional regulatory network. During the life cycle, Caulobacter divides asymmetrically producing two distinct cell types with specialized development programs. The sessile stalked cell immediately initiates a new round of division cycle, whereas the motile swarmer cell remains in the G1 phase for a defined interval before differentiating into the stalked cell and entering into the S phase. The division process is centered around three master regulator proteins, DnaA, GcrA, and CtrA. DnaA and GcrA together drive the synthesis of proteins needed to complete DNA replication. CtrA controls the transcription of a diverse group of genes, which are required for essential morphological, metabolic, and cell cycle events.
